KBase model GCF_001698145.1: Riboflavin metabolism
Organism: Leuconostoc lactis
9 reactions and 5 genes.
The model file names no subsystems; reactions are grouped by the subsystem or pathway that their identifiers have in BiGG, VMH, KEGG or MetaCyc, so a group may be only a fragment of its pathway.

reaction | equation | compartment | EC | gene rule | PMID
D-ribulose 5-phosphate formate-lyase (L-3,4-dihydroxybutan-2-one 4-phosphate-forming) | D-Ribulose5-phosphate → Formate + H+ + 3-4-dihydroxy-2-butanone4-phosphate | cytosol | 4.1.99.12 | BCR17_RS00220 | -
5-amino-6-(D-ribitylamino)uracil butanedionetransferase | 4--1-D-Ribitylamino-5-aminouracil + 3-4-dihydroxy-2-butanone4-phosphate ⇌ 2 H2O + Phosphate + H+ + 6-7-Dimethyl-8--1-D-ribityllumazine | cytosol | 2.5.1.78 | BCR17_RS00215 | -
6,7-Dimethyl-8-(1-D-ribityl)lumazine:6,7-dimethyl-8-(1-D-ribityl)lumazine 2,3-butanediyltransferase | H+ + 2 6-7-Dimethyl-8--1-D-ribityllumazine → Riboflavin + 4--1-D-Ribitylamino-5-aminouracil | cytosol | 2.5.1.9 | BCR17_RS00225 | -
ATP:riboflavin 5'-phosphotransferase | ATP + Riboflavin ⇌ ADP + FMN + H+ | cytosol | 2.7.1.26 | BCR17_RS07110 | -
ATP:FMN adenylyltransferase | ATP + FMN → PPi + FAD | cytosol | 2.7.7.2 | BCR17_RS07110 | -
GTP 7,8-8,9-dihydrolase (diphosphate-forming) | 3 H2O + GTP → PPi + Formate + 3 H+ + 2,5-Diamino-6-(5'-phosphoribosylamino)-4-pyrimidineone | cytosol | 3.5.4.25 | BCR17_RS00220 | -
2,5-Diamino-6-hydroxy-4-(5-phosphoribosylamino)-pyrimidine 2-aminohydrolase | H2O + H+ + 2,5-Diamino-6-(5'-phosphoribosylamino)-4-pyrimidineone → NH3 + 5-Amino-6--5-phosphoribosylaminouracil | cytosol | 3.5.4.26 | BCR17_RS00230 | -
5-amino-6-(5-phosphoribitylamino)uracil:NADP+ 1'-oxidoreductase | NADP + 5-Amino-6--5-phosphoribitylaminouracil ⇌ NADPH + H+ + 5-Amino-6--5-phosphoribosylaminouracil | cytosol | 1.1.1.193 | BCR17_RS00230 | -
pyrimidine phosphatase | H2O + 5-Amino-6--5-phosphoribitylaminouracil → Phosphate + 4--1-D-Ribitylamino-5-aminouracil | cytosol | 3.1.3.-, 3.1.3.104 | - | -